One subsystem of iSDY_1059 (pascalaldo/bigg_models_data), a genome-scale metabolic model of an organism or community that the file does not name: 49 reactions and 14 genes.
The model file names no subsystems; reactions are grouped by the subsystem or pathway that their identifiers have in BiGG, VMH, KEGG or MetaCyc, so a group may be only a fragment of its pathway.

reaction | equation | compartment | EC | gene rule | PMID
acyl-CoA dehydrogenase (butanoyl-CoA) | Butanoyl-CoA + FAD ⇌ Crotonoyl-CoA + FADH2 | cytosol | 1.3.3.6, 1.3.8.1, 1.3.8.7 | fadE | -
3-hydroxyacyl-CoA dehydratase (3-hydroxybutanoyl-CoA) | (S)-3-Hydroxybutanoyl-CoA ⇌ Crotonoyl-CoA + H2O | cytosol | 4.2.1.150, 4.2.1.17, 4.2.1.55 | SDY_3899 or SDY_2542 | -
acyl-CoA dehydrogenase (hexanoyl-CoA) | FAD + Hexanoyl-CoA (n-C6:0CoA) ⇌ FADH2 + trans-Hex-2-enoyl-CoA | cytosol | 1.3.99.3 | fadE | -
3-hydroxyacyl-CoA dehydratase (3-hydroxyhexanoyl-CoA) | (S)-3-Hydroxyhexanoyl-CoA ⇌ H2O + trans-Hex-2-enoyl-CoA | cytosol | 4.2.1.17, 4.2.1.74 | SDY_3899 or SDY_2542 | -
acyl-CoA dehydrogenase (octanoyl-CoA) | FAD + Octanoyl-CoA (n-C8:0CoA) ⇌ FADH2 + trans-Oct-2-enoyl-CoA | cytosol | 1.3.3.6, 1.3.8.7, 1.3.8.8 | fadE | -
3-hydroxyacyl-CoA dehydratase (3-hydroxyoctanoyl-CoA) | (S)-3-Hydroxyoctanoyl-CoA ⇌ H2O + trans-Oct-2-enoyl-CoA | cytosol | 4.2.1.17, 4.2.1.74 | SDY_3899 or SDY_2542 | -
acyl-CoA dehydrogenase (decanoyl-CoA) | Decanoyl-CoA (n-C10:0CoA) + FAD ⇌ trans-Dec-2-enoyl-CoA + FADH2 | cytosol | 1.3.99.3 | fadE | -
3-hydroxyacyl-CoA dehydratase (3-hydroxydecanoyl-CoA) | (S)-3-Hydroxydecanoyl-CoA ⇌ trans-Dec-2-enoyl-CoA + H2O | cytosol | 4.2.1.17, 4.2.1.74 | SDY_3899 or SDY_2542 | -
acyl-CoA dehydrogenase (dodecanoyl-CoA) | Dodecanoyl-CoA (n-C12:0CoA) + FAD ⇌ trans-Dodec-2-enoyl-CoA + FADH2 | cytosol | 1.3.3.6, 1.3.8.7, 1.3.8.8 | fadE | -
3-hydroxyacyl-CoA dehydratase (3-hydroxydodecanoyl-CoA) | (S)-3-Hydroxydodecanoyl-CoA ⇌ trans-Dodec-2-enoyl-CoA + H2O | cytosol | 4.2.1.17, 4.2.1.74 | SDY_3899 or SDY_2542 | -
acyl-CoA dehydrogenase (tetradecanoyl-CoA) | FAD + Tetradecanoyl-CoA (n-C14:0CoA) ⇌ FADH2 + trans-Tetradec-2-enoyl-CoA | cytosol | 1.3.3.6, 1.3.8.7, 1.3.8.8 | fadE | -
3-cis-2-trans-enoyl-CoA isomerase | Tetradecenoyl-CoA (n-C14:1CoA) ⇌ trans-Tetradec-2-enoyl-CoA | cytosol | 5.3.3.8 | SDY_3899 | -
3-hydroxyacyl-CoA dehydratase (3-hydroxytetradecanoyl-CoA) | (S)-3-Hydroxytetradecanoyl-CoA ⇌ H2O + trans-Tetradec-2-enoyl-CoA | cytosol | 4.2.1.17, 4.2.1.74 | SDY_3899 or SDY_2542 | -
acyl-CoA dehydrogenase (octadecanoyl-CoA) | FAD + Stearoyl-CoA (n-C18:0CoA) ⇌ FADH2 + trans-Octadec-2-enoyl-CoA | cytosol | - | fadE | -
3-cis-2-trans-enoyl-CoA isomerase | Octadecenoyl-CoA (n-C18:1CoA) ⇌ trans-Octadec-2-enoyl-CoA | cytosol | 5.3.3.8 | SDY_3899 | -
3-hydroxyacyl-CoA dehydratase (3-hydroxyoctadecanoyl-CoA) | (S)-3-Hydroxyoctadecanoyl-CoA ⇌ H2O + trans-Octadec-2-enoyl-CoA | cytosol | 4.2.1.134, 4.2.1.17 | SDY_3899 or SDY_2542 | -
3-cis-2-trans-enoyl-CoA isomerase | Hexadecenoyl-CoA (n-C16:1CoA) ⇌ trans-Hexadec-2-enoyl-CoA | cytosol | 5.3.3.8 | SDY_3899 | -
acyl-CoA dehydrogenase (hexadecanoyl-CoA) | FAD + Palmitoyl-CoA (n-C16:0CoA) ⇌ FADH2 + trans-Hexadec-2-enoyl-CoA | cytosol | 1.3.3.6, 1.3.8.7, 1.3.8.8 | fadE | -
3-hydroxyacyl-CoA dehydratase (3-hydroxyhexadecanoyl-CoA) | (S)-3-Hydroxyhexadecanoyl-CoA ⇌ H2O + trans-Hexadec-2-enoyl-CoA | cytosol | 4.2.1.17, 4.2.1.74 | SDY_3899 or SDY_2542 | -
acetyl-CoA C-acetyltransferase | 2 Acetyl-CoA ⇌ Acetoacetyl-CoA + CoA | cytosol | 2.3.1.9 | SDY_2543 or SDY_3900 | -
3-hydroxyacyl-CoA dehydrogenase (acetoacetyl-CoA) | Acetoacetyl-CoA + H+ + NADH ⇌ (S)-3-Hydroxybutanoyl-CoA + NAD+ | cytosol | 1.1.1.35 | SDY_3899 or SDY_2542 | -
3 hydroxyacyl CoA dehydrogenase acetoacetyl CoA | (S)-3-Hydroxybutanoyl-CoA + NAD+ → Acetoacetyl-CoA + H+ + NADH | cytosol | 1.1.1.35 | SDY_3899 or SDY_2542 | -
acetyl-CoA C-acyltransferase (butanoyl-CoA) (r) | Acetyl-CoA + Butanoyl-CoA ⇌ 3-Oxohexanoyl-CoA + CoA | cytosol | 2.3.1.16, 2.3.1.9 | SDY_2543 or SDY_3900 | -
3-hydroxyacyl-CoA dehydrogenase (3-oxohexanoyl-CoA) | 3-Oxohexanoyl-CoA + H+ + NADH ⇌ (S)-3-Hydroxyhexanoyl-CoA + NAD+ | cytosol | 1.1.1.211, 1.1.1.35 | SDY_3899 or SDY_2542 | -
3 hydroxyacyl CoA dehydrogenase 3 oxohexanoyl CoA | (S)-3-Hydroxyhexanoyl-CoA + NAD+ → 3-Oxohexanoyl-CoA + H+ + NADH | cytosol | 1.1.1.211, 1.1.1.35 | SDY_3899 or SDY_2542 | -
acetyl-CoA C-acyltransferase (hexanoyl-CoA) (r) | Acetyl-CoA + Hexanoyl-CoA (n-C6:0CoA) ⇌ 3-Oxooctanoyl-CoA + CoA | cytosol | 2.3.1.9 | SDY_2543 or SDY_3900 | -
3-hydroxyacyl-CoA dehydrogenase (3-oxooctanoyl-CoA) | 3-Oxooctanoyl-CoA + H+ + NADH ⇌ (S)-3-Hydroxyoctanoyl-CoA + NAD+ | cytosol | 1.1.1.211, 1.1.1.35 | SDY_3899 or SDY_2542 | -
3 hydroxyacyl CoA dehydrogenase 3 oxooctanoyl CoA | (S)-3-Hydroxyoctanoyl-CoA + NAD+ → 3-Oxooctanoyl-CoA + H+ + NADH | cytosol | 1.1.1.211, 1.1.1.35 | SDY_2542 or SDY_3899 | -
acetyl-CoA C-acyltransferase (octanoyl-CoA) (r) | Acetyl-CoA + Octanoyl-CoA (n-C8:0CoA) ⇌ 3-Oxodecanoyl-CoA + CoA | cytosol | 2.3.1.16, 2.3.1.9 | SDY_2543 or SDY_3900 | -
3-hydroxyacyl-CoA dehydrogenase (3-oxodecanoyl-CoA) | 3-Oxodecanoyl-CoA + H+ + NADH ⇌ (S)-3-Hydroxydecanoyl-CoA + NAD+ | cytosol | 1.1.1.211, 1.1.1.35 | SDY_3899 or SDY_2542 | -
3 hydroxyacyl CoA dehydrogenase 3 oxodecanoyl CoA | (S)-3-Hydroxydecanoyl-CoA + NAD+ → 3-Oxodecanoyl-CoA + H+ + NADH | cytosol | 1.1.1.211, 1.1.1.35 | SDY_3899 or SDY_2542 | -
acetyl-CoA C-acyltransferase (decanoyl-CoA) (r) | Acetyl-CoA + Decanoyl-CoA (n-C10:0CoA) ⇌ 3-Oxododecanoyl-CoA + CoA | cytosol | 2.3.1.9 | SDY_2543 or SDY_3900 | -
3-hydroxyacyl-CoA dehydrogenase (3-oxododecanoyl-CoA) | 3-Oxododecanoyl-CoA + H+ + NADH ⇌ (S)-3-Hydroxydodecanoyl-CoA + NAD+ | cytosol | 1.1.1.211, 1.1.1.35 | SDY_3899 or SDY_2542 | -
3 hydroxyacyl CoA dehydrogenase 3 oxododecanoyl CoA | (S)-3-Hydroxydodecanoyl-CoA + NAD+ → 3-Oxododecanoyl-CoA + H+ + NADH | cytosol | 1.1.1.211, 1.1.1.35 | SDY_3899 or SDY_2542 | -
acetyl-CoA C-acyltransferase (dodecanoyl-CoA) (r) | Acetyl-CoA + Dodecanoyl-CoA (n-C12:0CoA) ⇌ 3-Oxotetradecanoyl-CoA + CoA | cytosol | 2.3.1.16, 2.3.1.9 | SDY_2543 or SDY_3900 | -
3-hydroxyacyl-CoA dehydrogenase (3-oxotetradecanoyl-CoA) | 3-Oxotetradecanoyl-CoA + H+ + NADH ⇌ (S)-3-Hydroxytetradecanoyl-CoA + NAD+ | cytosol | 1.1.1.211, 1.1.1.35 | SDY_3899 or SDY_2542 | -
3 hydroxyacyl CoA dehydrogenase 3 oxotetradecanoyl CoA | (S)-3-Hydroxytetradecanoyl-CoA + NAD+ → 3-Oxotetradecanoyl-CoA + H+ + NADH | cytosol | 1.1.1.211, 1.1.1.35 | SDY_3899 or SDY_2542 | -
acetyl-CoA C-acyltransferase (tetradecanoyl-CoA) (r) | Acetyl-CoA + Tetradecanoyl-CoA (n-C14:0CoA) ⇌ 3-Oxohexadecanoyl-CoA + CoA | cytosol | 2.3.1.155, 2.3.1.16, 2.3.1.9 | SDY_2543 or SDY_3900 | -
3-hydroxyacyl-CoA dehydrogenase (3-oxohexadecanoyl-CoA) | 3-Oxohexadecanoyl-CoA + H+ + NADH ⇌ (S)-3-Hydroxyhexadecanoyl-CoA + NAD+ | cytosol | 1.1.1.211, 1.1.1.35 | SDY_3899 or SDY_2542 | -
3 hydroxyacyl CoA dehydrogenase 3 oxohexadecanoyl CoA | (S)-3-Hydroxyhexadecanoyl-CoA + NAD+ → 3-Oxohexadecanoyl-CoA + H+ + NADH | cytosol | 1.1.1.211, 1.1.1.35 | SDY_3899 or SDY_2542 | -
acetyl-CoA acyltransferase (hexadecanoyl-CoA), (r) | 3-Oxooctadecanoyl-CoA + CoA ⇌ Acetyl-CoA + Palmitoyl-CoA (n-C16:0CoA) | cytosol | - | SDY_2543 or SDY_3900 | -
acetyl-CoA carboxylase | Acetyl-CoA + ATP + Bicarbonate → ADP + H+ + Malonyl-CoA + Phosphate | cytosol | 6.4.1.2 | SDY_0201 and SDY_2515 and SDY_3432 and SDY_3433 | -
Malonyl-CoA-ACP transacylase | acyl carrier protein + Malonyl-CoA ⇌ CoA + Malonyl-[acyl-carrier protein] | cytosol | 2.3.1.-, 2.3.1.0, 2.3.1.39 | SDY_2056 and SDY_2058 | -
beta-ketoacyl-ACP synthase | Acetyl-ACP + H+ + Malonyl-[acyl-carrier protein] → acyl carrier protein + Acetoacetyl-ACP + CO2 | cytosol | 2.3.1.-, 2.3.1.179, 2.3.1.180 | SDY_2522 or SDY_2055 | -
Acetyl-CoA ACP transacylase | acyl carrier protein + Acetyl-CoA ⇌ Acetyl-ACP + CoA | cytosol | 2.3.1.-, 2.3.1.179, 2.3.1.180 | SDY_2056 and SDY_2059 | -
beta-ketoacyl-ACP synthase (2) | Acetyl-CoA + H+ + Malonyl-[acyl-carrier protein] → Acetoacetyl-ACP + CO2 + CoA | cytosol | 2.3.1.180 | SDY_2059 | -
Malonyl-ACP decarboxylase | H+ + Malonyl-[acyl-carrier protein] → Acetyl-ACP + CO2 | cytosol | 2.3.1, 4.1.1.87 | SDY_2522 | -
3-hydroxyacyl-CoA dehydrogenase (3-oxooctadecanoyl-CoA), peroxisomal | 3-Oxooctadecanoyl-CoA + H+ + NADH ⇌ (S)-3-Hydroxyoctadecanoyl-CoA + NAD+ | cytosol | 1.1.1.35 | SDY_3899 or SDY_2542 | -
3 hydroxyacyl CoA dehydrogenase 3 oxooctadecanoyl CoA | (S)-3-Hydroxyoctadecanoyl-CoA + NAD+ → 3-Oxooctadecanoyl-CoA + H+ + NADH | cytosol | 1.1.1.35 | SDY_3899 or SDY_2542 | -

Genes: SDY_2543, SDY_3900, SDY_0201, SDY_2515, SDY_3432, SDY_3433, fadE, SDY_2056, SDY_2059, SDY_3899, SDY_2542, SDY_2522, SDY_2055, SDY_2058

Subsystem: Membrane Lipid Metabolism